Published model iNJ661m: Peptidoglycan Metabolism
Organism: Mycobacterium tuberculosis H37Rv
19 reactions and 11 genes.
The model file names no subsystems; reactions are grouped by the subsystem or pathway that their identifiers have in BiGG, VMH, KEGG or MetaCyc, so a group may be only a fragment of its pathway.

1. Peptidoglycan subunit synthesis
   Undecaprenyl-diphospho-N-acetylmuramoyl-N-acetylglucosamine-L-ala-D-glu-meso-2-6-diaminopimeloyl-D-ala-D-ala → H + Peptidoglycan-subunit-of-Escherichia-coli + Undecaprenyl-diphosphate  (cytoplasm)
   Genes: pbpB

2. UDP N acetylmuramoyl L alanyl D glutamate lysine synthetase alpha glutamate, EC 6.3.2.7
   ATP + L-Lysine + UDP-N-acetylmuramoyl-L-alanyl-D-glutamate → ADP + H + Phosphate + UDP-N-acetylmuramoyl-L-alanyl-D-glutamyl-L-lysine  (cytoplasm)

3. UDP N acetylmuramoyl L alanyl D glutamyl L lysyl D alanyl D alanine synthetase alpha glutamate, EC 6.3.2.10
   D-Alanyl-D-alanine + ATP + UDP-N-acetylmuramoyl-L-alanyl-D-glutamyl-L-lysine → ADP + Phosphate + UDP-N-acetylmuramoyl-L-alanyl-D-glutamyl-L-lysyl-D-alanyl-D-alanine  (cytoplasm)
   Genes: murF

4. phospho N acetylmuramoyl pentapeptide transferase alpha glutamate, EC 2.7.8.13
   UDP-N-acetylmuramoyl-L-alanyl-D-glutamyl-L-lysyl-D-alanyl-D-alanine + Undecaprenyl-phosphate → Undecaprenyl-diphospho-N-acetylmuramoyl-L-alanyl-D-glutamyl-L-lysyl-D-alanyl-D-alanine + UMP  (cytoplasm)
   Genes: murX

5. UDP N acetylglucosamine N acetylmuramyl pentapeptide pyrophosphoryl undecaprenol N acetylglucosamine transferase, EC 2.4.1.227
   Undecaprenyl-diphospho-N-acetylmuramoyl-L-alanyl-D-glutamyl-L-lysyl-D-alanyl-D-alanine + UDP-N-acetyl-D-glucosamine → H + Undecaprenyl-diphospho-N-acetylmuramoyl-N-acetylglucosamine-L-alanyl-D-glutamyl-L-lysyl-D-alanyl-D-alanine + UDP  (cytoplasm)
   Genes: murG

6. glutamine synthetase uaaAgld, EC 6.3.1.2
   ATP + Ammonium + Undecaprenyl-diphospho-N-acetylmuramoyl-N-acetylglucosamine-L-alanyl-D-glutamyl-L-lysyl-D-alanyl-D-alanine → ADP + H + Phosphate + Undecaprenyl-diphospho-N-acetylmuramoyl-N-acetylglucosamine-L-alanyl-D-glutaminyl-L-lysyl-D-alanyl-D-alanine  (cytoplasm)
   Genes: glnA3 and glnA1 and glnA2 and glnA4

7. Peptidoglycan subunit synthesis
   Undecaprenyl-diphospho-N-acetylmuramoyl-N-acetylglucosamine-L-alanyl-D-glutamyl-L-lysyl-D-alanyl-D-alanine → H + peptidoglycan-subunit-for-Mycobacterium-tuberculosis + Undecaprenyl-diphosphate  (cytoplasm)
   Genes: pbpB

8. UDP N acetylmuramoyl L alanyl D glutamyl L lysine synthetase gamma glutamate, EC 6.3.2.7
   ATP + L-Lysine + UDP-N-acetylmuramoyl-L-alanyl-D-glutamate → ADP + H + Phosphate + UDP-N-acetylmuramoyl-L-alanyl-gamma-D-glutamyl-L-lysine  (cytoplasm)

9. UDP N acetylmuramoyl L alanyl D glutamyl L lysyl D alanyl D alanine synthetase gamma glutamate, EC 6.3.2.10
   D-Alanyl-D-alanine + ATP + UDP-N-acetylmuramoyl-L-alanyl-gamma-D-glutamyl-L-lysine → ADP + Phosphate + UDP-N-acetylmuramoyl-L-alanyl-gamma-D-glutamyl-L-lysyl-D-alanyl-D-alanine  (cytoplasm)
   Genes: murF

10. phospho N acetylmuramoyl pentapeptide transferase gamma glutamate, EC 2.7.8.13
   UDP-N-acetylmuramoyl-L-alanyl-gamma-D-glutamyl-L-lysyl-D-alanyl-D-alanine + Undecaprenyl-phosphate → Undecaprenyl-diphospho-N-acetylmuramoyl-L-alanyl-gamma-D-glutamyl-L-lysyl-D-alanyl-D-alanine + UMP  (cytoplasm)
   Genes: murX

11. UDP N acetylglucosamine N acetylmuramyl pentapeptide pyrophosphoryl undecaprenol N acetylglucosamine transferase, EC 2.4.1.227
   Undecaprenyl-diphospho-N-acetylmuramoyl-L-alanyl-gamma-D-glutamyl-L-lysyl-D-alanyl-D-alanine + UDP-N-acetyl-D-glucosamine → H + Undecaprenyl-diphospho-N-acetylmuramoyl-N-acetylglucosamine-L-alanyl-gamma-D-glutamyl-L-lysyl-D-alanyl-D-alanine + UDP  (cytoplasm)
   Genes: murG

12. glutamine synthetase uaaGgla, EC 6.3.1.2, 6.3.5.-
   ATP + Ammonium + Undecaprenyl-diphospho-N-acetylmuramoyl-N-acetylglucosamine-L-alanyl-gamma-D-glutamyl-L-lysyl-D-alanyl-D-alanine → ADP + H + Phosphate + Undecaprenyl-diphospho-N-acetylmuramoyl-N-acetylglucosamine-L-alanyl-D-isoglutaminyl-L-lysyl-D-alanyl-D-alanine  (cytoplasm)
   Genes: glnA3 and glnA1 and glnA2 and glnA4

13. Peptidoglycan subunit synthesis
   Undecaprenyl-diphospho-N-acetylmuramoyl-N-acetylglucosamine-L-alanyl-gamma-D-glutamyl-L-lysyl-D-alanyl-D-alanine → H + peptidoglycan-subunit-for-Mycobacterium-tuberculosis + Undecaprenyl-diphosphate  (cytoplasm)
   Genes: pbpB

14. UDP N glycolylmuramoyl L alanine synthetase
   L-Alanine + ATP + UDP-N-glycolylmuramate → ADP + H + Phosphate + UDP-N-glycolylmuramoyl-L-alanine  (cytoplasm)
   Genes: murC

15. UDP N glycolylmuramoyl L alanyl D glutamate synthetase
   ATP + D-Glutamate + UDP-N-glycolylmuramoyl-L-alanine → ADP + H + Phosphate + UDP-N-glycolylmuramoyl-L-alanyl-D-glutamate  (cytoplasm)
   Genes: murD

16. UDP N glycolylmuramoyl L alanyl D glutamyl meso 2 6 diaminopimelate synthetase
   meso-2-6-Diaminoheptanedioate + ATP + UDP-N-glycolylmuramoyl-L-alanyl-D-glutamate → ADP + H + Phosphate + UDP-N-glycolylmuramoyl-L-alanyl-D-gamma-glutamyl-meso-2-6-diaminopimelate  (cytoplasm)
   Genes: murE

17. UDP N glycolylmuramoyl L alanyl D glutamyl meso 2 6 diaminopimeloyl D alanyl D alanine synthetase
   D-Alanyl-D-alanine + ATP + UDP-N-glycolylmuramoyl-L-alanyl-D-gamma-glutamyl-meso-2-6-diaminopimelate → ADP + H + Phosphate + UDP-N-glycolylmuramoyl-L-alanyl-D-glutamyl-meso-2-6-diaminopimeloyl-D-alanyl-D-alanine  (cytoplasm)
   Genes: murF

18. phospho N glycolylmuramoyl pentapeptide transferase meso 2 6 diaminopimelate
   Undecaprenyl-phosphate + UDP-N-glycolylmuramoyl-L-alanyl-D-glutamyl-meso-2-6-diaminopimeloyl-D-alanyl-D-alanine → Undecaprenyl-diphospho-N-glycolylmuramoyl-L-alanyl-D-glutamyl-meso-2-6-diaminopimeloyl-D-alanyl-D-alanine + UMP  (cytoplasm)
   Genes: murX

19. UDP N glycolylglucosamine N acetylmuramyl pentapeptide pyrophosphoryl undecaprenol N acetylglucosamine transferase
   UDP-N-acetyl-D-glucosamine + Undecaprenyl-diphospho-N-glycolylmuramoyl-L-alanyl-D-glutamyl-meso-2-6-diaminopimeloyl-D-alanyl-D-alanine → H + UDP + Undecaprenyl-diphospho-N-glycolylmuramoyl-N-acetylglucosamine-L-ala-D-glu-meso-2-6-diaminopimeloyl-D-ala-D-ala  (cytoplasm)
   Genes: murG